One subsystem of ModelinRefCondition_acglu (SystemsBioinformatics/cbmpy), a genome-scale metabolic model of an organism or community that the file does not name: 10 reactions.
The model file names no subsystems; reactions are grouped by the subsystem or pathway that their identifiers have in BiGG, VMH, KEGG or MetaCyc, so a group may be only a fragment of its pathway.

1. UDP-6-sulfo-6-deoxyglucose sulfohydrolase, EC 3.13.1.1
   H+ + UDPglucose + Sulfite → H2O + UDP-6-sulfoquinovose  (cytosol)

2. sulfoquinovosyltransferase  (n-C18_2)
   H2O + 1,2-Diacyl-sn-glycerol (dioctadec-9-12-dienoyl, n-C18_2) + UDP-6-sulfoquinovose → H+ + UDP + Sulfoquinovosyldiacylglycerol (n-C18_2)  (cytosol)

3. sulfoquinovosyltransferase  (n-C18_0)
   H2O + 1,2-Diacyl-sn-glycerol (dioctadecanoyl, n-C18_0) + UDP-6-sulfoquinovose → H+ + UDP + Sulfoquinovosyldiacylglycerol (n-C18_0)  (cytosol)

4. sulfoquinovosyltransferase  (n-C18_1)
   H2O + 1,2-Diacyl-sn-glycerol (dioctadec-9-enoyl, n-C18_1) + UDP-6-sulfoquinovose → H+ + UDP + Sulfoquinovosyldiacylglycerol (n-C18_1)  (cytosol)

5. sulfoquinovosyltransferase  (n-C18_4)
   H2O + 1,2-Diacyl-sn-glycerol (dioctadec-6-9-12-15-tetraenoyl, n-C18_4) + UDP-6-sulfoquinovose → H+ + UDP + Sulfoquinovosyldiacylglycerol (n-C18_4)  (cytosol)

6. sulfoquinovosyltransferase  (n-C18_3)
   H2O + 1,2-Diacyl-sn-glycerol (dioctadec-9-12-15-trienoyl, n-C18_3) + UDP-6-sulfoquinovose → H+ + UDP + Sulfoquinovosyldiacylglycerol (n-C18_3)  (cytosol)

7. sulfoquinovosyltransferase  (n-C16_1)
   H2O + 1,2-Diacyl-sn-glycerol (dihexadec-9-enoyl, n-C16_1) + UDP-6-sulfoquinovose → H+ + UDP + Sulfoquinovosyldiacylglycerol (n-C16_1)  (cytosol)

8. sulfoquinovosyltransferase  (n-C16_0)
   H2O + 1,2-Diacyl-sn-glycerol (dihexadecanoyl, n-C16_0) + UDP-6-sulfoquinovose → H+ + UDP + Sulfoquinovosyldiacylglycerol (n-C16_0)  (cytosol)

9. sulfoquinovosyltransferase  (n-C18_1)
   H2O + 1,2-Diacyl-sn-glycerol (dioctadec-11-enoyl, n-C18_1) + UDP-6-sulfoquinovose → H+ + UDP + Sulfoquinovosyldiacylglycerol (n-C18_1)  (cytosol)

10. sulfoquinovosyltransferase  (n-C18_3)
   H2O + 1,2-Diacyl-sn-glycerol (dioctadec-6-9-12-trienoyl, n-C18_3) + UDP-6-sulfoquinovose → H+ + UDP + Sulfoquinovosyldiacylglycerol (n-C18_3)  (cytosol)

Subsystem: Sulfolipid Biosynthesis